Cysteine and methionine metabolism in Streptococcus dysgalactiae subsp. equisimilis AC-2713
Subsystem of KBase model GCF_000317855.1, a genome-scale metabolic model of Streptococcus dysgalactiae subsp. equisimilis AC-2713. It holds 10 reactions and 8 genes.
The model file names no subsystems; reactions are grouped by the subsystem or pathway that their identifiers have in BiGG, VMH, KEGG or MetaCyc, so a group may be only a fragment of its pathway.

- Acetyl-CoA + L-Serine => CoA + O-Acetyl-L-serine in the cytosol. acetyl-CoA:L-serine O-acetyltransferase (EC 2.3.1.30), encoded by SDSE_RS11940.
- H2S + O-Acetyl-L-serine => Acetate + L-Cysteine in the cytosol. O3-acetyl-L-serine:hydrogen-sulfide 2-amino-2-carboxyethyltransferase (EC 2.5.1.47, 2.5.1.65), encoded by SDSE_RS18915.
- H2O + L-Cysteine => NH3 + Pyruvate + H+ + H2S in the cytosol. L-Cysteine hydrogen-sulfide-lyase (deaminating; pyruvate-forming) (EC 4.1.99.1, 4.4.1.1, 4.4.1.28), encoded by SDSE_RS16535.
- H2S + O-Acetyl-L-homoserine => Acetate + Homocysteine in the cytosol. O-acetyl-L-homoserine:hydrogen sulfide S-(3-amino-3-carboxypropyl)transferase (EC 2.5.1.49, 4.2.99.10), no gene assigned.
- Homocysteine + 5-Methyltetrahydrofolate => L-Methionine + Tetrahydrofolate in the cytosol. 5-Methyltetrahydrofolate:L-homocysteine S-methyltransferase (EC 2.1.1.13), no gene assigned.
- H2O + ATP + L-Methionine => Phosphate + PPi + S-Adenosyl-L-methionine + H+ in the cytosol. ATP:L-methionine S-adenosyltransferase (EC 2.5.1.6), encoded by SDSE_RS17395 and SDSE_RS17125.
- H2O + L-Methionine + trdox <=> L-Methionine S-oxide + trdrd in the cytosol. L-methionine:oxidized-thioredoxin S-oxidoreductase (EC 1.8.4.13, 1.8.4.14), encoded by SDSE_RS18365 and SDSE_RS13085.
- H2O + 5-Methylthioadenosine <=> Adenine + 5-Methylthio-D-ribose in the cytosol. Methylthioadenosine methylthioribohydrolase (EC 3.2.2.16, 3.2.2.9), encoded by SDSE_RS13020.
- H2O + S-Adenosyl-homocysteine <=> Adenine + S-Ribosylhomocysteine in the cytosol. S-Adenosyl-L-homocysteine homocysteinylribohydrolase (EC 3.2.2.9), encoded by SDSE_RS13020.
- Acetyl-CoA + L-Homoserine => CoA + O-Acetyl-L-homoserine in the cytosol. Acetyl-CoA:L-homoserine O-acetyltransferase (EC 2.3.1.31), no gene assigned.

Genes: SDSE_RS11940, SDSE_RS13020, SDSE_RS18915, SDSE_RS16535, SDSE_RS17395, SDSE_RS17125, SDSE_RS18365, SDSE_RS13085